adenosine ribonucleotides de novo biosynthesis in an organism or community that the file does not name
Subsystem of bin_003 (David-Lee86/min-com-choc), a genome-scale metabolic model of an organism or community that the file does not name. It holds 3 reactions and 3 genes.

1. ATP:AMP phosphotransferase
   ATP + AMP ⇌ 2 ADP  (cytosol)
   Genes: bin_003_contig10_283499_284143_-

2. IMP:L-aspartate ligase (GDP-forming)
   L-aspartate + IMP + GTP → N6-(1,2-dicarboxyethyl)AMP + phosphate + GDP + 2 H+  (cytosol)
   Genes: bin_003_contig13_55141_56439_+

3. N6-(1,2-Dicarboxyethyl)AMP AMP-lyase
   N6-(1,2-dicarboxyethyl)AMP → AMP + fumarate  (cytosol)
   Genes: bin_003_contig12_190355_191725_+

Genes: bin_003_contig10_283499_284143_-, bin_003_contig13_55141_56439_+, bin_003_contig12_190355_191725_+